One subsystem of P1_F1 (Mvgnu/glyclact), a genome-scale metabolic model of an organism or community that the file does not name: 357 reactions and 334 genes (part 2 of 3).
The model file names no subsystems; reactions are grouped by the subsystem or pathway that their identifiers have in BiGG, VMH, KEGG or MetaCyc, so a group may be only a fragment of its pathway.

- D-Galactose [periplasm] + H+ [periplasm] => D-Galactose [cytosol] + H+ [cytosol]. D-galactose transport in via proton symport (periplasm), encoded by AFOLCCFP_00211. Rhea 29019, 29020; MetaNetX MNXR100026.
- D-Glucosamine 6-phosphate [periplasm] + 2 Phosphate [cytosol] => D-Glucosamine 6-phosphate [cytosol] + 2 Phosphate [periplasm]. D-Glucosamine 6-phosphate transport via phosphate antiport (periplasm), encoded by AFOLCCFP_01733. MetaNetX MNXR100032.
- D-Gluconate [periplasm] + H+ [periplasm] => D-Gluconate [cytosol] + H+ [cytosol]. D-gluconate transport via proton symport, reversible (periplasm), encoded by AFOLCCFP_00093 or AFOLCCFP_00134 or AFOLCCFP_00336 or AFOLCCFP_00875 or AFOLCCFP_04193. Rhea 28831, 28832; MetaNetX MNXR100209.
- D-Glucarate [periplasm] + H+ [periplasm] => D-Glucarate [cytosol] + H+ [cytosol]. D-glucarate transport via proton symport, reversible (periplasm), encoded by AFOLCCFP_00006 or AFOLCCFP_00998 or AFOLCCFP_01028 or AFOLCCFP_02516. MetaNetX MNXR100221.
- D-Glucuronate [periplasm] + H+ [periplasm] => D-Glucuronate [cytosol] + H+ [cytosol]. D-glucuronate transport via proton symport, reversible (periplasm), encoded by AFOLCCFP_00914 or AFOLCCFP_03003 or AFOLCCFP_03618 or (AFOLCCFP_02680 and AFOLCCFP_02681 and AFOLCCFP_02682). Rhea 28955, 28956; MetaNetX MNXR100234.
- ATP [cytosol] + D-Glucose [periplasm] + H2O [cytosol] => ADP [cytosol] + D-Glucose [cytosol] + H+ [cytosol] + Phosphate [cytosol]. D-glucose transport via ABC system (periplasm) (EC 3.6.3.17), encoded by (AFOLCCFP_04496 and AFOLCCFP_04498) or (AFOLCCFP_04496 and AFOLCCFP_04497 and AFOLCCFP_04498). MetaNetX MNXR100236.
- D-Glucose [periplasm] + H+ [periplasm] => D-Glucose [cytosol] + H+ [cytosol]. D-glucose transport in via proton symport (periplasm), encoded by AFOLCCFP_00211. MetaNetX MNXR100238.
- ATP [cytosol] + L-Glutamine [periplasm] + H2O [cytosol] => ADP [cytosol] + L-Glutamine [cytosol] + H+ [cytosol] + Phosphate [cytosol]. L-glutamine transport via ABC system (periplasm) (EC 3.6.3.21), encoded by AFOLCCFP_00967 or (AFOLCCFP_01805 and AFOLCCFP_01806 and AFOLCCFP_01807). Rhea 29895, 29896; MetaNetX MNXR100258.
- ATP [cytosol] + L-Glutamate [periplasm] + H2O [cytosol] => ADP [cytosol] + L-Glutamate [cytosol] + H+ [cytosol] + Phosphate [cytosol]. L-glutamate transport via ABC system (periplasm) (EC 3.6.3.21), encoded by (AFOLCCFP_00966 and AFOLCCFP_00967) or (AFOLCCFP_01697 and AFOLCCFP_04427 and AFOLCCFP_04428) or (AFOLCCFP_04427 and AFOLCCFP_04428 and AFOLCCFP_04430) or (AFOLCCFP_00965 and AFOLCCFP_01751 and AFOLCCFP_04706 and AFOLCCFP_04840) or (AFOLCCFP_01697 and AFOLCCFP_04427 and AFOLCCFP_04428 and AFOLCCFP_04430). Rhea 29035, 29036; MetaNetX MNXR100299.
- 4-Aminobutanoate [cytosol] + L-Glutamate [periplasm] <=> 4-Aminobutanoate [periplasm] + L-Glutamate [cytosol]. 4-aminobutyrate/glutamate antiport (periplasm), encoded by AFOLCCFP_01818. Rhea 28919, 28920; MetaNetX MNXR100276.
- 4-Aminobutanoate [periplasm] + H+ [periplasm] => 4-Aminobutanoate [cytosol] + H+ [cytosol]. 4-aminobutyrate transport in via proton symport (periplasm), encoded by AFOLCCFP_03721. Rhea 28915, 28916; MetaNetX MNXR94994.
- L-Glutamate [periplasm] + H+ [periplasm] => L-Glutamate [cytosol] + H+ [cytosol]. L-glutamate transport via proton symport, reversible (periplasm), encoded by AFOLCCFP_02417 or AFOLCCFP_04671. MetaNetX MNXR100300.
- L-Glutamate [periplasm] + Sodium [periplasm] => L-Glutamate [cytosol] + Sodium [cytosol]. Na+/glutamate symport (periplasm), encoded by AFOLCCFP_01017 or AFOLCCFP_04671. Rhea 29031, 29032; MetaNetX MNXR100285.
- D-Glyceraldehyde [periplasm] <=> D-Glyceraldehyde [cytosol]. Glyceraldehyde facilitated diffusion (periplasm), encoded by AFOLCCFP_04522. MetaNetX MNXR100311.
- ATP [cytosol] + Glycine betaine [periplasm] + H2O [cytosol] => ADP [cytosol] + Glycine betaine [cytosol] + H+ [cytosol] + Phosphate [cytosol]. Glycine betaine transport via ABC system (periplasm), encoded by AFOLCCFP_02832 or (AFOLCCFP_02833 and AFOLCCFP_02834 and AFOLCCFP_02835) or (AFOLCCFP_03137 and AFOLCCFP_03138 and AFOLCCFP_03139) or (AFOLCCFP_02832 and AFOLCCFP_02833 and AFOLCCFP_02834 and AFOLCCFP_02835). Rhea 32783, 32784; MetaNetX MNXR100314.
- Glycine betaine [periplasm] + H+ [periplasm] => Glycine betaine [cytosol] + H+ [cytosol]. Glycine betaine transport via proton symport (periplasm), encoded by AFOLCCFP_01398 or AFOLCCFP_01899 or AFOLCCFP_02205. MetaNetX MNXR100315.
- ATP [cytosol] + Glycerol 2-phosphate [periplasm] + H2O [cytosol] => ADP [cytosol] + Glycerol 2-phosphate [cytosol] + H+ [cytosol] + Phosphate [cytosol]. Sn-Glycerol 2-phosphate transport via ABC system (periplasm), encoded by AFOLCCFP_00116 and AFOLCCFP_00117 and AFOLCCFP_00118 and AFOLCCFP_00119. Rhea 34759, 34760; MetaNetX MNXR100318.
- ATP [cytosol] + Glycerol 3-phosphate [periplasm] + H2O [cytosol] => ADP [cytosol] + Glycerol 3-phosphate [cytosol] + H+ [cytosol] + Phosphate [cytosol]. Sn-Glycerol 3-phosphate transport via ABC system (periplasm) (EC 3.6.3.20), encoded by AFOLCCFP_04697 or (AFOLCCFP_00116 and AFOLCCFP_00117 and AFOLCCFP_00118 and AFOLCCFP_00119). Rhea 21668, 21669; MetaNetX MNXR100320.
- Glycerol 3-phosphate [periplasm] + Phosphate [cytosol] => Glycerol 3-phosphate [cytosol] + Phosphate [periplasm]. Glycerol-3-phosphate : phosphate antiporter (periplasm), encoded by AFOLCCFP_03592. Rhea 29015, 29016; MetaNetX MNXR100321.
- (R)-Glycerate [periplasm] + H+ [periplasm] => (R)-Glycerate [cytosol] + H+ [cytosol]. D-glycerate transport via proton symport, reversible (periplasm), encoded by AFOLCCFP_00006 or AFOLCCFP_00998 or AFOLCCFP_01028. MetaNetX MNXR100322.
- Glycolate [periplasm] + H+ [periplasm] => Glycolate [cytosol] + H+ [cytosol]. Glycolate transport via proton symport, reversible (periplasm), encoded by AFOLCCFP_01615. Rhea 29411, 29412; MetaNetX MNXR100334.
- Glycolate [periplasm] + Sodium [periplasm] => Glycolate [cytosol] + Sodium [cytosol]. Glycolate transport via sodium symport (periplasm), encoded by AFOLCCFP_04282. MetaNetX MNXR100335.
- Glycerol [cytosol] <=> Glycerol [periplasm]. Glycerol transport via channel (periplasm), encoded by AFOLCCFP_04522 (can also be spontaneous). Rhea 29675, 29676; MetaNetX MNXR100343.
- Guanine [periplasm] + H+ [periplasm] => Guanine [cytosol] + H+ [cytosol]. Guanine transport in via proton symport (periplasm), encoded by AFOLCCFP_01016. MetaNetX MNXR100466.
- Guanine [periplasm] <=> Guanine [cytosol]. Guanine transport via diffusion (periplasm), encoded by AFOLCCFP_03830. MetaNetX MNXR100465.
- H2O [periplasm] <=> H2O [cytosol]. H2O transport via diffusion (periplasm), encoded by AFOLCCFP_04752 (can also be spontaneous). Rhea 29667, 29668; MetaNetX MNXR98641.
- Hydrogen sulfide [cytosol] => Hydrogen sulfide [periplasm]. H2s transport (periplasm), spontaneous (no gene). MetaNetX MNXR100494.
- Hydrogen [periplasm] <=> Hydrogen [cytosol]. Hydrogen transport diffusion (periplasm), spontaneous (no gene). MetaNetX MNXR100495.
- 3-hydroxycinnamic acid [periplasm] + H+ [periplasm] => 3-hydroxycinnamic acid [cytosol] + H+ [cytosol]. 3-hydroxycinnamic acid transport via proton symport, reversible (periplasm), encoded by AFOLCCFP_03643. MetaNetX MNXR100570.
- H+ [periplasm] + Hexanoate (n-C6:0) [periplasm] => H+ [cytosol] + Hexanoate (n-C6:0) [cytosol]. Hexanoate transport via proton symport, reversible (periplasm), encoded by AFOLCCFP_04661. MetaNetX MNXR100622.
- ATP [cytosol] + H2O [cytosol] + L-Histidine [periplasm] => ADP [cytosol] + H+ [cytosol] + L-Histidine [cytosol] + Phosphate [cytosol]. L-histidine transport via ABC system (periplasm) (EC 3.6.3.21), encoded by AFOLCCFP_00004 or (AFOLCCFP_00615 and AFOLCCFP_00616 and AFOLCCFP_00617 and AFOLCCFP_00618) or (AFOLCCFP_00965 and AFOLCCFP_01751 and AFOLCCFP_04706 and AFOLCCFP_04840). Rhea 29891, 29892; MetaNetX MNXR100644.
- H+ [periplasm] + L-Histidine [periplasm] => H+ [cytosol] + L-Histidine [cytosol]. L-histidine reversible transport via proton symport (periplasm), encoded by AFOLCCFP_02391 or AFOLCCFP_04261. Rhea 37047, 37048; MetaNetX MNXR100645.
- H+ [periplasm] + L-Homoserine [cytosol] => H+ [cytosol] + L-Homoserine [periplasm]. L-homoserineserine efflux via proton symport, encoded by AFOLCCFP_01809 or AFOLCCFP_03614. Rhea 29003, 29004; MetaNetX MNXR100676.
- 3-(3-hydroxy-phenyl)propionate [periplasm] + H+ [periplasm] => 3-(3-hydroxy-phenyl)propionate [cytosol] + H+ [cytosol]. 3-(3-hydroxyphenyl)propionate transport via proton symport, reversible (periplasm), encoded by AFOLCCFP_03643. Rhea 28907, 28908; MetaNetX MNXR100696.
- Hypoxanthine [periplasm] <=> Hypoxanthine [cytosol]. Hypoxanthine transport (periplasm), encoded by AFOLCCFP_03830. MetaNetX MNXR100749.
- Isocitrate [periplasm] + Sodium [periplasm] => Isocitrate [cytosol] + Sodium [cytosol]. Citrate transport via sodium symport  periplasm, encoded by AFOLCCFP_04181.
- Isocitrate [periplasm] => Isocitrate [cytosol]. Isocitrate transport periplasm, encoded by AFOLCCFP_00437 and AFOLCCFP_00438 and AFOLCCFP_00439. MetaNetX MNXR100788.
- H+ [periplasm] + L-Idonate [periplasm] => H+ [cytosol] + L-Idonate [cytosol]. L-idonate transport via proton symport, reversible (periplasm) (EC 3.6.3), encoded by AFOLCCFP_00336. Rhea 29571, 29572; MetaNetX MNXR100803.
- H+ [periplasm] + Indole [periplasm] => H+ [cytosol] + Indole [cytosol]. Indole transport via proton symport, irreversible (periplasm), encoded by AFOLCCFP_02497 or (AFOLCCFP_01407 and AFOLCCFP_01748) or (AFOLCCFP_01748 and AFOLCCFP_01749) or (AFOLCCFP_01749 and AFOLCCFP_02570) or (AFOLCCFP_02988 and AFOLCCFP_04060) or (AFOLCCFP_01407 and AFOLCCFP_01748 and AFOLCCFP_01749). Rhea 29227, 29228; MetaNetX MNXR100835.
- H+ [periplasm] + Indole [periplasm] => H+ [cytosol] + Indole [cytosol]. Indole transport via proton symport, reversible (periplasm), encoded by AFOLCCFP_03738. Rhea 29227, 29228; MetaNetX MNXR100835.
- Myo-Inositol [periplasm] + Sodium [periplasm] => Myo-Inositol [cytosol] + Sodium [cytosol]. Na+/myo-inositol symporter (periplasm), encoded by AFOLCCFP_00881. MetaNetX MNXR100840.
- ATP [cytosol] + H2O [cytosol] + Isethionic acid [periplasm] => ADP [cytosol] + H+ [cytosol] + Isethionic acid [cytosol] + Phosphate [cytosol]. Isethionate transport via ABC system (periplasm), encoded by AFOLCCFP_00934 or (AFOLCCFP_00931 and AFOLCCFP_00934) or (AFOLCCFP_00932 and AFOLCCFP_00934) or (AFOLCCFP_00931 and AFOLCCFP_00932 and AFOLCCFP_00934) or (AFOLCCFP_04162 and AFOLCCFP_04163 and AFOLCCFP_04164). MetaNetX MNXR100880.
- L-alanine-D-glutamate [periplasm] + H+ [periplasm] => L-alanine-D-glutamate [cytosol] + H+ [cytosol]. L-alanyl-D-glutamate transport in via proton symport (periplasm), encoded by AFOLCCFP_00157 or AFOLCCFP_01324 or AFOLCCFP_03716. Rhea 35123, 35124; MetaNetX MNXR101004.
- L-alanine-L-glutamate [periplasm] + H+ [periplasm] => L-alanine-L-glutamate [cytosol] + H+ [cytosol]. L-alanyl-L-glutamate transport in via proton symport (periplasm), encoded by AFOLCCFP_00157 or AFOLCCFP_01324 or AFOLCCFP_03716. Rhea 35131, 35132; MetaNetX MNXR101006.
- H+ [periplasm] + Lipoate [periplasm] => H+ [cytosol] + Lipoate [cytosol]. Lipoate transport via proton symport (periplasm), no gene assigned. MetaNetX MNXR101091.
- H+ [periplasm] + L-Lyxose [periplasm] => H+ [cytosol] + L-Lyxose [cytosol]. L-Lyxose transport via proton symport (periplasm), encoded by AFOLCCFP_04367. MetaNetX MNXR101271.
- H+ [periplasm] + L-Lactate [periplasm] => H+ [cytosol] + L-Lactate [cytosol]. L-lactate reversible transport via proton symport (periplasm), encoded by AFOLCCFP_01615. Rhea 29415, 29416; MetaNetX MNXR101277.
- 2 H+ [periplasm] + D-Malate [periplasm] => 2 H+ [cytosol] + D-Malate [cytosol]. D-Malate transport via proton symport (2 H) (periplasm), encoded by AFOLCCFP_01701. Rhea 28715, 28716; MetaNetX MNXR101340.
- ATP [cytosol] + H2O [cytosol] + Maltohexaose [periplasm] => ADP [cytosol] + H+ [cytosol] + Maltohexaose [cytosol] + Phosphate [cytosol]. Maltohexaose transport via ABC system (periplasm), encoded by (AFOLCCFP_03189 and AFOLCCFP_03190 and AFOLCCFP_04267 and AFOLCCFP_04268) or (AFOLCCFP_03189 and AFOLCCFP_03190 and AFOLCCFP_04267 and AFOLCCFP_04697). MetaNetX MNXR101353.
- ATP [cytosol] + H2O [cytosol] + Maltose [periplasm] => ADP [cytosol] + H+ [cytosol] + Maltose [cytosol] + Phosphate [cytosol]. Maltose transport via ABC system (periplasm) (EC 3.6.3.19), encoded by (AFOLCCFP_03189 and AFOLCCFP_03190 and AFOLCCFP_04267 and AFOLCCFP_04268) or (AFOLCCFP_03189 and AFOLCCFP_03190 and AFOLCCFP_04267 and AFOLCCFP_04697). Rhea 22132, 22133; MetaNetX MNXR101362.
- 2 H+ [periplasm] + L-Malate [periplasm] => 2 H+ [cytosol] + L-Malate [cytosol]. Malate transport via proton symport (2 H) (periplasm), encoded by AFOLCCFP_01701 or AFOLCCFP_02972. Rhea 29339, 29340; MetaNetX MNXR101370.
- 3 H+ [periplasm] + L-Malate [periplasm] => 3 H+ [cytosol] + L-Malate [cytosol]. Malate transport via proton symport (3 H) (periplasm), encoded by AFOLCCFP_00473 or AFOLCCFP_02293 or AFOLCCFP_03585 or AFOLCCFP_03604. MetaNetX MNXR101371.
- D-Mannose 6-phosphate [periplasm] + 2 Phosphate [cytosol] => D-Mannose 6-phosphate [cytosol] + 2 Phosphate [periplasm]. Mannose-6-phosphate transport via phosphate antiport (periplasm), encoded by AFOLCCFP_01733. MetaNetX MNXR101384.
- Methanol [periplasm] <=> Methanol [cytosol]. Methanol reversible transport via diffusion (periplasm), spontaneous (no gene). Rhea 34871, 34872; MetaNetX MNXR101464.
- ATP [cytosol] + H2O [cytosol] + D-Methionine [periplasm] => ADP [cytosol] + H+ [cytosol] + D-Methionine [cytosol] + Phosphate [cytosol]. D-methionine transport via ABC system (periplasm), encoded by (AFOLCCFP_01727 and AFOLCCFP_04684) or (AFOLCCFP_02082 and AFOLCCFP_02083) or (AFOLCCFP_02083 and AFOLCCFP_04683) or (AFOLCCFP_01727 and AFOLCCFP_04683 and AFOLCCFP_04684) or (AFOLCCFP_02082 and AFOLCCFP_02083 and AFOLCCFP_02084). Rhea 29767, 29768; MetaNetX MNXR101472.
- H+ [periplasm] + 1-O-methyl-Beta-D-glucuronate [periplasm] => H+ [cytosol] + 1-O-methyl-Beta-D-glucuronate [cytosol]. 1-O-methyl-Beta-D-glucuronate transport via proton symport (periplasm), encoded by AFOLCCFP_02042.
- ATP [cytosol] + H2O [cytosol] + L-Methionine Sulfoxide [periplasm] => ADP [cytosol] + H+ [cytosol] + L-Methionine Sulfoxide [cytosol] + Phosphate [cytosol]. L-methionine S-oxide transport via ABC system (periplasm), no gene assigned. MetaNetX MNXR101482.
- ATP [cytosol] + H2O [cytosol] + L-methionine-R-sulfoxide [periplasm] => ADP [cytosol] + H+ [cytosol] + L-methionine-R-sulfoxide [cytosol] + Phosphate [cytosol]. L-methionine R-oxide transport via ABC system (periplasm), no gene assigned. MetaNetX MNXR138592.
- H+ [periplasm] + Magnesium [periplasm] => H+ [cytosol] + Magnesium [cytosol]. Magnesium transport in via proton symport (periplasm), encoded by AFOLCCFP_01586. MetaNetX MNXR101553.
- H+ [periplasm] + S-Methyl-L-methionine [periplasm] => H+ [cytosol] + S-Methyl-L-methionine [cytosol]. S-methylmethionine permease (periplasm), no gene assigned. MetaNetX MNXR101658.
- ATP [cytosol] + H2O [cytosol] + Methanesulfonate [periplasm] => ADP [cytosol] + H+ [cytosol] + Methanesulfonate [cytosol] + Phosphate [cytosol]. Methanesulfonate transport via ABC system (periplasm), encoded by AFOLCCFP_00934 or (AFOLCCFP_00931 and AFOLCCFP_00934) or (AFOLCCFP_00932 and AFOLCCFP_00934) or (AFOLCCFP_00931 and AFOLCCFP_00932 and AFOLCCFP_00934). MetaNetX MNXR101741.
- H+ [periplasm] + Nicotinate [periplasm] => H+ [cytosol] + Nicotinate [cytosol]. Nicotinic acid transport via proton symport  periplasm, no gene assigned. MetaNetX MNXR101858.
- H+ [periplasm] + Ammonium [cytosol] => H+ [cytosol] + Ammonium [periplasm]. Ammonia transport out via proton antiport, encoded by AFOLCCFP_01997.
- NMN [periplasm] => NMN [cytosol]. NMN permease (periplasm), encoded by AFOLCCFP_02059. Rhea 28482, 28483; MetaNetX MNXR101972.
- ATP [cytosol] + H2O [cytosol] + Nitrate [periplasm] => ADP [cytosol] + H+ [cytosol] + Nitrate [cytosol] + Phosphate [cytosol]. Nitrate transport via ABC system (periplasm) (EC 3.6.3.26), encoded by AFOLCCFP_02364. Rhea 13181, 13182; MetaNetX MNXR101991.
- H+ [periplasm] + Nitrate [periplasm] => H+ [cytosol] + Nitrate [cytosol]. Nitrate transport in via proton symport (periplasm), encoded by AFOLCCFP_03822. MetaNetX MNXR101993.
- 2 H+ [periplasm] + Oxaloacetate [periplasm] => 2 H+ [cytosol] + Oxaloacetate [cytosol]. Oxaloacetate transport via proton symport 2 H  periplasm, encoded by AFOLCCFP_01701. MetaNetX MNXR102101.
- 2 H+ [periplasm] + Orotate [periplasm] => 2 H+ [cytosol] + Orotate [cytosol]. Orotate transport via proton symport (2 H) (periplasm), encoded by AFOLCCFP_01701 or AFOLCCFP_02972. Rhea 29347, 29348; MetaNetX MNXR102229.
- ATP [cytosol] + H2O [cytosol] + 1,2-didodecanoyl-sn-glycerol 3-phosphate [cytosol] => ADP [cytosol] + H+ [cytosol] + 1,2-didodecanoyl-sn-glycerol 3-phosphate [periplasm] + Phosphate [cytosol]. Phosphatidate transport via ABC system (n-C12:0, periplasm), encoded by AFOLCCFP_03382 or AFOLCCFP_04442. MetaNetX MNXR102304.
- ATP [cytosol] + H2O [cytosol] + 1,2-ditetradecanoyl-sn-glycerol 3-phosphate [cytosol] => ADP [cytosol] + H+ [cytosol] + 1,2-ditetradecanoyl-sn-glycerol 3-phosphate [periplasm] + Phosphate [cytosol]. Phosphatidate transport via ABC system (n-C14:0, periplasm), encoded by AFOLCCFP_03382 or AFOLCCFP_04442. MetaNetX MNXR102305.
- ATP [cytosol] + H2O [cytosol] + 1,2-ditetradec-7-enoyl-sn-glycerol 3-phosphate [cytosol] => ADP [cytosol] + H+ [cytosol] + 1,2-ditetradec-7-enoyl-sn-glycerol 3-phosphate [periplasm] + Phosphate [cytosol]. Phosphatidate transport via ABC system (n-C14:1, periplasm), encoded by AFOLCCFP_03382 or AFOLCCFP_04442. MetaNetX MNXR102306.
- ATP [cytosol] + H2O [cytosol] + 1,2-dihexadecanoyl-sn-glycerol 3-phosphate [cytosol] => ADP [cytosol] + H+ [cytosol] + 1,2-dihexadecanoyl-sn-glycerol 3-phosphate [periplasm] + Phosphate [cytosol]. Phosphatidate transport via ABC system (n-C16:0, periplasm), encoded by AFOLCCFP_03382 or AFOLCCFP_04442. MetaNetX MNXR102307.
- ATP [cytosol] + H2O [cytosol] + 1,2-dihexadec-9-enoyl-sn-glycerol 3-phosphate [cytosol] => ADP [cytosol] + H+ [cytosol] + 1,2-dihexadec-9-enoyl-sn-glycerol 3-phosphate [periplasm] + Phosphate [cytosol]. Phosphatidate transport via ABC system (n-C16:1, periplasm), encoded by AFOLCCFP_03382 or AFOLCCFP_04442. MetaNetX MNXR102308.
- ATP [cytosol] + H2O [cytosol] + 1,2-dioctadecanoyl-sn-glycerol 3-phosphate [cytosol] => ADP [cytosol] + H+ [cytosol] + 1,2-dioctadecanoyl-sn-glycerol 3-phosphate [periplasm] + Phosphate [cytosol]. Phosphatidate transport via ABC system (n-C18:0, periplasm), encoded by AFOLCCFP_03382 or AFOLCCFP_04442. MetaNetX MNXR102309.
- ATP [cytosol] + H2O [cytosol] + 1,2-dioctadec-11-enoyl-sn-glycerol 3-phosphate [cytosol] => ADP [cytosol] + H+ [cytosol] + 1,2-dioctadec-11-enoyl-sn-glycerol 3-phosphate [periplasm] + Phosphate [cytosol]. Phosphatidate transport via ABC system (n-C18:1, periplasm), encoded by AFOLCCFP_03382 or AFOLCCFP_04442. MetaNetX MNXR102310.
- ATP [cytosol] + H2O [cytosol] + Phosphatidylethanolamine (didodecanoyl, n-C12:0) [cytosol] => ADP [cytosol] + H+ [cytosol] + Phosphatidylethanolamine (didodecanoyl, n-C12:0) [periplasm] + Phosphate [cytosol]. Phosphatidylethanolamine transport via ABC system (n-C12:0, periplasm), encoded by AFOLCCFP_03382 or AFOLCCFP_04442. MetaNetX MNXR102441.
- ATP [cytosol] + H2O [cytosol] + Phosphatidylethanolamine (ditetradecanoyl, n-C14:0) [cytosol] => ADP [cytosol] + H+ [cytosol] + Phosphatidylethanolamine (ditetradecanoyl, n-C14:0) [periplasm] + Phosphate [cytosol]. Phosphatidylethanolamine transport via ABC system (n-C14:0, periplasm), encoded by AFOLCCFP_03382 or AFOLCCFP_04442. MetaNetX MNXR102442.
- ATP [cytosol] + H2O [cytosol] + Phosphatidylethanolamine (ditetradec-7-enoyl, n-C14:1) [cytosol] => ADP [cytosol] + H+ [cytosol] + Phosphatidylethanolamine (ditetradec-7-enoyl, n-C14:1) [periplasm] + Phosphate [cytosol]. Phosphatidylethanolamine transport via ABC system (n-C14:1, periplasm), encoded by AFOLCCFP_03382 or AFOLCCFP_04442. MetaNetX MNXR102443.
- ATP [cytosol] + H2O [cytosol] + Phosphatidylethanolamine (dihexadecanoyl, n-C16:0) [cytosol] => ADP [cytosol] + H+ [cytosol] + Phosphatidylethanolamine (dihexadecanoyl, n-C16:0) [periplasm] + Phosphate [cytosol]. Phosphatidylethanolamine transport via ABC system (n-C16:0, periplasm), encoded by AFOLCCFP_03382 or AFOLCCFP_04442. MetaNetX MNXR102444.
- ATP [cytosol] + H2O [cytosol] + Phosphatidylethanolamine (dihexadec-9enoyl, n-C16:1) [cytosol] => ADP [cytosol] + H+ [cytosol] + Phosphatidylethanolamine (dihexadec-9enoyl, n-C16:1) [periplasm] + Phosphate [cytosol]. Phosphatidylethanolamine transport via ABC system (n-C16:1, periplasm), encoded by AFOLCCFP_03382 or AFOLCCFP_04442. MetaNetX MNXR102445.
- ATP [cytosol] + H2O [cytosol] + Phosphatidylethanolamine (dioctadecanoyl, n-C18:0) [cytosol] => ADP [cytosol] + H+ [cytosol] + Phosphatidylethanolamine (dioctadecanoyl, n-C18:0) [periplasm] + Phosphate [cytosol]. Phosphatidylethanolamine transport via ABC system (n-C18:0, periplasm), encoded by AFOLCCFP_03382 or AFOLCCFP_04442. MetaNetX MNXR102450.
- ATP [cytosol] + H2O [cytosol] + Phosphatidylethanolamine (dioctadec-11-enoyl, n-C18:1) [cytosol] => ADP [cytosol] + H+ [cytosol] + Phosphatidylethanolamine (dioctadec-11-enoyl, n-C18:1) [periplasm] + Phosphate [cytosol]. Phosphatidylethanolamine transport via ABC system (n-C18:1, periplasm), encoded by AFOLCCFP_03382 or AFOLCCFP_04442. MetaNetX MNXR102459.
- Phosphoenolpyruvate [periplasm] + Phosphate [cytosol] => Phosphoenolpyruvate [cytosol] + Phosphate [periplasm]. Phosphoenolpyruvate phosphate antiporter periplasm, encoded by AFOLCCFP_02851. MetaNetX MNXR102490.
- N-Acetyl-D-glucosamine [periplasm] + Phosphoenolpyruvate [cytosol] => N-Acetyl-D-glucosamine 6-phosphate [cytosol] + Pyruvate [cytosol]. N-Acetyl-D-glucosamine transport via PEP:Pyr PTS  (periplasm), encoded by AFOLCCFP_04477 or (AFOLCCFP_00281 and AFOLCCFP_00460 and AFOLCCFP_04477) or (AFOLCCFP_00461 and AFOLCCFP_01778 and AFOLCCFP_04477) or (AFOLCCFP_00460 and AFOLCCFP_00461 and AFOLCCFP_01778 and AFOLCCFP_04477). MetaNetX MNXR95253.
- N-Acetyl-D-mannosamine [periplasm] + Phosphoenolpyruvate [cytosol] => N-Acetyl-D-mannosamine 6-phosphate [cytosol] + Pyruvate [cytosol]. N-acetyl-D-mannosamine transport via PTS  (periplasm), encoded by (AFOLCCFP_02541 and AFOLCCFP_04477) or (AFOLCCFP_00460 and AFOLCCFP_03993 and AFOLCCFP_03994 and AFOLCCFP_03995 and AFOLCCFP_04477). MetaNetX MNXR95275.
- N-Acetylmuramate [periplasm] + Phosphoenolpyruvate [cytosol] => N-acetylmuramate 6-phosphate [cytosol] + Pyruvate [cytosol]. N-acetylmuramate transport via PEP:Pyr PTS (periplasm), encoded by AFOLCCFP_00460 and AFOLCCFP_00461 and AFOLCCFP_04477. MetaNetX MNXR95278.
- Arbutin [periplasm] + Phosphoenolpyruvate [cytosol] => Arbutin 6-phosphate [cytosol] + Pyruvate [cytosol]. Arbutin transport via PEP:Pyr PTS (periplasm), encoded by (AFOLCCFP_00460 and AFOLCCFP_04477) or (AFOLCCFP_00460 and AFOLCCFP_00501 and AFOLCCFP_04477) or (AFOLCCFP_00460 and AFOLCCFP_00502 and AFOLCCFP_04477). Rhea 34943, 34944; MetaNetX MNXR95932.
- L-Ascorbate [periplasm] + Phosphoenolpyruvate [cytosol] => L-ascorbate-6-phosphate [cytosol] + Pyruvate [cytosol]. L-ascorbate transport via PEP:Pyr PTS (periplasm), encoded by (AFOLCCFP_00460 and AFOLCCFP_00739 and AFOLCCFP_00740 and AFOLCCFP_04477) or (AFOLCCFP_00460 and AFOLCCFP_00739 and AFOLCCFP_00740 and AFOLCCFP_00741 and AFOLCCFP_04477). MetaNetX MNXR138069.
- Cellobiose [extracellular space] + Phosphoenolpyruvate [cytosol] => 6-Phospho-beta-D-glucosyl-(1,4)-D-glucose [cytosol] + Pyruvate [cytosol]. Cellobiose transport via PEPPyr PTS, encoded by AFOLCCFP_03873 or (AFOLCCFP_02843 and AFOLCCFP_03664) or (AFOLCCFP_00460 and AFOLCCFP_00502 and AFOLCCFP_04477) or (AFOLCCFP_01862 and AFOLCCFP_02843 and AFOLCCFP_03332) or (AFOLCCFP_02843 and AFOLCCFP_03332 and AFOLCCFP_03664) or (AFOLCCFP_00460 and AFOLCCFP_01574 and AFOLCCFP_01575 and AFOLCCFP_01576 and AFOLCCFP_04477). MetaNetX MNXR96586.
- N,N'-diacetylchitobiose [periplasm] + Phosphoenolpyruvate [cytosol] => Diacetylchitobiose-6-phosphate [cytosol] + Pyruvate [cytosol]. Chitobiose transport via PEP:Pyr PTS (periplasm), encoded by AFOLCCFP_00460 or (AFOLCCFP_00460 and AFOLCCFP_01574 and AFOLCCFP_01575 and AFOLCCFP_01576 and AFOLCCFP_04477). MetaNetX MNXR138170.
- D-Fructose [periplasm] + Phosphoenolpyruvate [cytosol] => D-Fructose 6-phosphate [cytosol] + Pyruvate [cytosol]. Fructose transport via PEP:Pyr PTS (f6p generating) (periplasm), encoded by (AFOLCCFP_02541 and AFOLCCFP_04477) or (AFOLCCFP_00460 and AFOLCCFP_03993 and AFOLCCFP_03994 and AFOLCCFP_03995 and AFOLCCFP_04477). MetaNetX MNXR99662.
- D-Fructose [periplasm] + Phosphoenolpyruvate [cytosol] => D-Fructose 1-phosphate [cytosol] + Pyruvate [cytosol]. D-fructose transport via PEP:Pyr PTS (periplasm), encoded by (AFOLCCFP_00221 and AFOLCCFP_01257) or (AFOLCCFP_00165 and AFOLCCFP_01011 and AFOLCCFP_04477) or (AFOLCCFP_00460 and AFOLCCFP_02290 and AFOLCCFP_02292 and AFOLCCFP_04477). MetaNetX MNXR99661.
- Galactitol [periplasm] + Phosphoenolpyruvate [cytosol] => Galactitol 1-phosphate [cytosol] + Pyruvate [cytosol]. Galactitol transport via PEP:Pyr PTS (periplasm), encoded by (AFOLCCFP_00460 and AFOLCCFP_01034 and AFOLCCFP_04477) or (AFOLCCFP_00460 and AFOLCCFP_01034 and AFOLCCFP_01035 and AFOLCCFP_04477) or (AFOLCCFP_00460 and AFOLCCFP_01033 and AFOLCCFP_01034 and AFOLCCFP_01035 and AFOLCCFP_04477). MetaNetX MNXR100018.
- D-Glucosamine [periplasm] + Phosphoenolpyruvate [cytosol] => D-Glucosamine 6-phosphate [cytosol] + Pyruvate [cytosol]. D-glucosamine transport via PEP:Pyr PTS (periplasm), encoded by (AFOLCCFP_02541 and AFOLCCFP_04477) or (AFOLCCFP_00460 and AFOLCCFP_03993 and AFOLCCFP_03994 and AFOLCCFP_03995 and AFOLCCFP_04477). MetaNetX MNXR100034.
- D-Glucose [periplasm] + Phosphoenolpyruvate [cytosol] => D-Glucose 6-phosphate [cytosol] + Pyruvate [cytosol]. D-glucose transport via PEP:Pyr PTS (periplasm), encoded by (AFOLCCFP_00461 and AFOLCCFP_04477) or (AFOLCCFP_02541 and AFOLCCFP_04477) or (AFOLCCFP_00460 and AFOLCCFP_00461 and AFOLCCFP_04477) or (AFOLCCFP_00461 and AFOLCCFP_01778 and AFOLCCFP_04477) or (AFOLCCFP_00460 and AFOLCCFP_00461 and AFOLCCFP_00603 and AFOLCCFP_04477) or (AFOLCCFP_00460 and AFOLCCFP_00461 and AFOLCCFP_01778 and AFOLCCFP_04477) or (AFOLCCFP_00460 and AFOLCCFP_03993 and AFOLCCFP_03994 and AFOLCCFP_03995 and AFOLCCFP_04477). MetaNetX MNXR100237.
- Maltose [periplasm] + Phosphoenolpyruvate [cytosol] => Maltose 6'-phosphate [cytosol] + Pyruvate [cytosol]. Maltose transport via PEP:Pyr PTS (periplasm), encoded by (AFOLCCFP_00461 and AFOLCCFP_04477) or (AFOLCCFP_00460 and AFOLCCFP_00461 and AFOLCCFP_04477) or (AFOLCCFP_00460 and AFOLCCFP_00461 and AFOLCCFP_00603 and AFOLCCFP_04477). MetaNetX MNXR101363.
- 2(alpha-D-Mannosyl)-D-glycerate [periplasm] + Phosphoenolpyruvate [cytosol] => 2(alpha-D-Mannosyl-6-phosphate)-D-glycerate [cytosol] + Pyruvate [cytosol]. 2-O-alpha-mannosyl-D-glycerate transport via PEP:Pyr PTS (periplasm), encoded by AFOLCCFP_00415 and AFOLCCFP_00460 and AFOLCCFP_04477. MetaNetX MNXR101394.
- D-Mannose [periplasm] + Phosphoenolpyruvate [cytosol] => D-Mannose 6-phosphate [cytosol] + Pyruvate [cytosol]. D-mannose transport via PEP:Pyr PTS (periplasm), encoded by (AFOLCCFP_02541 and AFOLCCFP_04477) or (AFOLCCFP_00460 and AFOLCCFP_03993 and AFOLCCFP_03994 and AFOLCCFP_03995 and AFOLCCFP_04477). MetaNetX MNXR101401.
- D-Mannitol [periplasm] + Phosphoenolpyruvate [cytosol] => D-Mannitol 1-phosphate [cytosol] + Pyruvate [cytosol]. Mannitol transport via PEP:Pyr PTS (periplasm), encoded by (AFOLCCFP_00161 and AFOLCCFP_04477) or (AFOLCCFP_00460 and AFOLCCFP_01610 and AFOLCCFP_04477) or (AFOLCCFP_00203 and AFOLCCFP_00204 and AFOLCCFP_00460 and AFOLCCFP_04477) or (AFOLCCFP_00460 and AFOLCCFP_00513 and AFOLCCFP_00514 and AFOLCCFP_00515 and AFOLCCFP_04477). MetaNetX MNXR101677.
- Phosphoenolpyruvate [cytosol] + D-Sorbitol [periplasm] => Pyruvate [cytosol] + D-Sorbitol 6-phosphate [cytosol]. D-sorbitol transport via PEP:Pyr PTS (periplasm), encoded by AFOLCCFP_00460 and AFOLCCFP_00513 and AFOLCCFP_00514 and AFOLCCFP_00515 and AFOLCCFP_04477. MetaNetX MNXR104290.
- Phosphoenolpyruvate [cytosol] + Sucrose [periplasm] => Pyruvate [cytosol] + Sucrose 6-phosphate [cytosol]. Sucrose transport via PEP:Pyr  (periplasm), encoded by AFOLCCFP_00460 and AFOLCCFP_00461 and AFOLCCFP_04477. MetaNetX MNXR104643.
- Phosphoenolpyruvate [cytosol] + D-Tagatose [periplasm] => Pyruvate [cytosol] + D-Tagatose-1-phosphate [cytosol]. D Tagatose transport via PEPPyr PTS periplasm, encoded by AFOLCCFP_00460. MetaNetX MNXR104711.
- Phosphoenolpyruvate [cytosol] + Trehalose [periplasm] => Pyruvate [cytosol] + Alpha,alpha'-Trehalose 6-phosphate [cytosol]. Trehalose transport via PEP:Pyr PTS (periplasm) (EC 2.7.1.69), encoded by AFOLCCFP_00884 or (AFOLCCFP_00461 and AFOLCCFP_04477) or (AFOLCCFP_00460 and AFOLCCFP_00461 and AFOLCCFP_04477) or (AFOLCCFP_00460 and AFOLCCFP_00461 and AFOLCCFP_04477 and AFOLCCFP_04634). MetaNetX MNXR104931.
- ATP [cytosol] + H2O [cytosol] + Phosphatidylglycerol (didodecanoyl, n-C12:0) [cytosol] => ADP [cytosol] + H+ [cytosol] + Phosphatidylglycerol (didodecanoyl, n-C12:0) [periplasm] + Phosphate [cytosol]. Phosphatidylglycerol transport via ABC system (n-C12:0, periplasm), encoded by AFOLCCFP_03382 or AFOLCCFP_04442. MetaNetX MNXR102516.
- ATP [cytosol] + H2O [cytosol] + Phosphatidylglycerol (ditetradecanoyl, n-C14:0) [cytosol] => ADP [cytosol] + H+ [cytosol] + Phosphatidylglycerol (ditetradecanoyl, n-C14:0) [periplasm] + Phosphate [cytosol]. Phosphatidylglycerol transport via ABC system (n-C14:0, periplasm), encoded by AFOLCCFP_03382 or AFOLCCFP_04442. MetaNetX MNXR102517.
- ATP [cytosol] + H2O [cytosol] + Phosphatidylglycerol (ditetradec-7-enoyl, n-C14:1) [cytosol] => ADP [cytosol] + H+ [cytosol] + Phosphatidylglycerol (ditetradec-7-enoyl, n-C14:1) [periplasm] + Phosphate [cytosol]. Phosphatidylglycerol transport via ABC system (n-C14:1, periplasm), encoded by AFOLCCFP_03382 or AFOLCCFP_04442. MetaNetX MNXR102518.
- ATP [cytosol] + H2O [cytosol] + Phosphatidylglycerol (dihexadecanoyl, n-C16:0) [cytosol] => ADP [cytosol] + H+ [cytosol] + Phosphatidylglycerol (dihexadecanoyl, n-C16:0) [periplasm] + Phosphate [cytosol]. Phosphatidylglycerol transport via ABC system (n-C16:0, periplasm), encoded by AFOLCCFP_03382 or AFOLCCFP_04442. MetaNetX MNXR102519.
- ATP [cytosol] + H2O [cytosol] + Phosphatidylglycerol (dihexadec-9-enoyl, n-C16:1) [cytosol] => ADP [cytosol] + H+ [cytosol] + Phosphatidylglycerol (dihexadec-9-enoyl, n-C16:1) [periplasm] + Phosphate [cytosol]. Phosphatidylglycerol transport via ABC system (n-C16:1, periplasm), encoded by AFOLCCFP_03382 or AFOLCCFP_04442. MetaNetX MNXR102520.

Subsystem: Transport, Inner Membrane